One subsystem of Maribacter_algarum (AuReMe/HoloInteract), a genome-scale metabolic model of Maribacter algarum (ex Zhang et al. 2020): 3 reactions and 5 genes.

reaction | equation | compartment | EC | gene rule | PMID
acetyl-CoA carboxylase, carboxyltransferase subunit beta | acetyl-CoA + a [carboxyl-carrier protein dimer]-N6-carboxybiotinyl-L-lysine → malonyl-CoA + a [biotin carboxyl-carrier-protein dimer]-N6-biotinyl-L-lysine | cytosol | - | FEE95_RS16250 | -
ACP S-malonyltransferase | malonyl-CoA + a soluble [acyl-carrier protein] → CoA + a malonyl-[acp] | cytosol | - | FEE95_RS02070 | -
ketoacyl-ACP synthase III | acetyl-CoA + a malonyl-[acp] + H+ → an acetoacetyl-[acp] + CoA + CO2 | cytosol | - | (FEE95_RS06520) or (FEE95_RS15265) or (FEE95_RS01695) | -

Genes: FEE95_RS06520, FEE95_RS15265, FEE95_RS01695, FEE95_RS02070, FEE95_RS16250

Subsystem: fatty acid biosynthesis initiation I